One subsystem of 1496.3067.PATRIC.KEGGprot.bhi (csbl/cdifficile_diet_interactions), a genome-scale metabolic model of an organism or community that the file does not name: 4 reactions and 4 genes.
The model file names no subsystems; reactions are grouped by the subsystem or pathway that their identifiers have in BiGG, VMH, KEGG or MetaCyc, so a group may be only a fragment of its pathway.
The model names genes by KEGG entries, such as cdc:CD196_2070. These are probably homologs, not this organism's own genes.

- 3-Aminopropanal + H2O + NAD ⇌ NADH + 2 H+ + beta-Alanine in the cytosol. 3-aminopropanal:NAD+ oxidoreductase (EC 1.2.1.-, 1.2.1.19, 1.2.1.3), encoded by cdc:CD196_2070.
- beta-Alanine + 2-Oxoglutarate ⇌ 3-Oxopropanoate + L-Glutamate in the cytosol. 3-Aminopropanoate:2-oxoglutarate aminotransferase (EC 2.6.1.19, 2.6.1.55), encoded by cdf:CD630_21580.
- ATP + beta-Alanine + Pantoate → PPi + AMP + 2 H+ + PAN in the cytosol. Pantoate:Beta-Alanine Ligase (Amp-Forming) (EC 6.3.2.1), encoded by cdf:CD630_15120.
- Acrylyl-CoA + FADH2 → FAD + Propionyl-CoA in the cytosol. Propanoyl-Coa:(Acceptor) 2,3-Oxidoreductase (EC 1.3.99.3), encoded by psyt:DSAG12_01122.

Subsystem: beta-Alanine metabolism